One subsystem of The Consensus Genome-Scale Metabolic Model of Yeast (hongzhonglu/Unified_Yeast_GEMs_Database), a genome-scale metabolic model of Saccharomyces cerevisiae S288C: 216 reactions and 19 genes (part 1 of 2).

- 4-diphospho-1D-myo-inositol pentakisphosphate + ATP + 2 H+ => 4,5-bis(diphospho)-1D-myo-inositol tetrakisphosphate + ADP + H2O in the cytoplasm. 4PP-IP5 pyrophosphorylation to 4,5-PP2-IP4 (EC 2.7.4.21), encoded by KCS1 [YDR017C].
- ATP + H+ + myo-inositol hexakisphosphate => 5-diphospho-1D-myo-inositol pentakisphosphate + ADP in the cytoplasm. 5-diphosphoinositol-1,2,3,4,6-pentakisphosphate synthase (EC 2.7.4.21), encoded by KCS1 [YDR017C].
- 6-diphospho-1D-myo-inositol pentakisphosphate + ATP + 2 H+ => 5,6-bis(diphospho)-1D-myo-inositol tetrakisphosphate + ADP + H2O in the cytoplasm. 6PP-IP5 pyrophosphorylation to 5,6-PP2-IP4 (EC 2.7.4.21), encoded by KCS1 [YDR017C].
- ATP + 5 H+ + myo-inositol 1,3,4,5,6-pentakisphosphate + 2 phosphate => 5,6-bis(diphospho)-1D-myo-inositol tetrakisphosphate + ADP + 2 H2O in the cytoplasm. diphosphoinositol-1,3,4,6-tetrakisphosphate synthase (EC 2.7.4.21), encoded by KCS1 [YDR017C].
- 1D-myo-inositol 1-phosphate + H2O => myo-inositol + phosphate in the cytoplasm. myo-inositol 1-phosphatase (EC 3.1.3.25), encoded by INM1 [YHR046C].
- H+ + phosphatidate (1-16:0, 2-16:1) + CTP <=> diphosphate + CDP-diacylglycerol (1-16:0, 2-16:1) in the endoplasmic reticulum membrane. CDP-diacylglycerol synthase (1-16:0, 2-16:1), ER membrane (EC 2.7.7.41), encoded by CDS1 [YBR029C].
- CDP-diacylglycerol (1-16:0, 2-16:1) + myo-inositol => H+ + CMP + 1-phosphatidyl-1D-myo-inositol (1-16:0, 2-16:1) in the endoplasmic reticulum membrane. PI synthase (1-16:0, 2-16:1), ER membrane (EC 2.7.8.11), encoded by PIS1 [YPR113W].
- H+ + phosphatidate (1-16:1, 2-16:1) + CTP <=> diphosphate + CDP-diacylglycerol (1-16:1, 2-16:1) in the endoplasmic reticulum membrane. CDP-diacylglycerol synthase (1-16:1, 2-16:1), ER membrane (EC 2.7.7.41), encoded by CDS1 [YBR029C].
- CDP-diacylglycerol (1-16:1, 2-16:1) + myo-inositol => H+ + CMP + 1-phosphatidyl-1D-myo-inositol (1-16:1, 2-16:1) in the endoplasmic reticulum membrane. PI synthase (1-16:1, 2-16:1), ER membrane (EC 2.7.8.11), encoded by PIS1 [YPR113W].
- H+ + phosphatidate (1-18:0, 2-16:1) + CTP <=> diphosphate + CDP-diacylglycerol (1-18:0, 2-16:1) in the endoplasmic reticulum membrane. CDP-diacylglycerol synthase (1-18:0, 2-16:1), ER membrane (EC 2.7.7.41), encoded by CDS1 [YBR029C].
- CDP-diacylglycerol (1-18:0, 2-16:1) + myo-inositol => H+ + CMP + 1-phosphatidyl-1D-myo-inositol (1-18:0, 2-16:1) in the endoplasmic reticulum membrane. PI synthase (1-18:0, 2-16:1), ER membrane (EC 2.7.8.11), encoded by PIS1 [YPR113W].
- H+ + phosphatidate (1-18:1, 2-16:1) + CTP <=> diphosphate + CDP-diacylglycerol (1-18:1, 2-16:1) in the endoplasmic reticulum membrane. CDP-diacylglycerol synthase (1-18:1, 2-16:1), ER membrane (EC 2.7.7.41), encoded by CDS1 [YBR029C].
- CDP-diacylglycerol (1-18:1, 2-16:1) + myo-inositol => H+ + CMP + 1-phosphatidyl-1D-myo-inositol (1-18:1, 2-16:1) in the endoplasmic reticulum membrane. PI synthase (1-18:1, 2-16:1), ER membrane (EC 2.7.8.11), encoded by PIS1 [YPR113W].
- H+ + phosphatidate (1-16:0, 2-18:1) + CTP <=> diphosphate + CDP-diacylglycerol (1-16:0, 2-18:1) in the endoplasmic reticulum membrane. CDP-diacylglycerol synthase (1-16:0, 2-18:1), ER membrane (EC 2.7.7.41), encoded by CDS1 [YBR029C].
- CDP-diacylglycerol (1-16:0, 2-18:1) + myo-inositol => H+ + CMP + 1-phosphatidyl-1D-myo-inositol (1-16:0, 2-18:1) in the endoplasmic reticulum membrane. PI synthase (1-16:0, 2-18:1), ER membrane (EC 2.7.8.11), encoded by PIS1 [YPR113W].
- H+ + phosphatidate (1-16:1, 2-18:1) + CTP <=> diphosphate + CDP-diacylglycerol (1-16:1, 2-18:1) in the endoplasmic reticulum membrane. CDP-diacylglycerol synthase (1-16:1, 2-18:1), ER membrane (EC 2.7.7.41), encoded by CDS1 [YBR029C].
- CDP-diacylglycerol (1-16:1, 2-18:1) + myo-inositol => H+ + CMP + 1-phosphatidyl-1D-myo-inositol (1-16:1, 2-18:1) in the endoplasmic reticulum membrane. PI synthase (1-16:1, 2-18:1), ER membrane (EC 2.7.8.11), encoded by PIS1 [YPR113W].
- H+ + phosphatidate (1-18:0, 2-18:1) + CTP <=> diphosphate + CDP-diacylglycerol (1-18:0, 2-18:1) in the endoplasmic reticulum membrane. CDP-diacylglycerol synthase (1-18:0, 2-18:1), ER membrane (EC 2.7.7.41), encoded by CDS1 [YBR029C].
- CDP-diacylglycerol (1-18:0, 2-18:1) + myo-inositol => H+ + CMP + 1-phosphatidyl-1D-myo-inositol (1-18:0, 2-18:1) in the endoplasmic reticulum membrane. PI synthase (1-18:0, 2-18:1), ER membrane (EC 2.7.8.11), encoded by PIS1 [YPR113W].
- H+ + phosphatidate (1-18:1, 2-18:1) + CTP <=> diphosphate + CDP-diacylglycerol (1-18:1, 2-18:1) in the endoplasmic reticulum membrane. CDP-diacylglycerol synthase (1-18:1, 2-18:1), ER membrane (EC 2.7.7.41), encoded by CDS1 [YBR029C].
- CDP-diacylglycerol (1-18:1, 2-18:1) + myo-inositol => H+ + CMP + 1-phosphatidyl-1D-myo-inositol (1-18:1, 2-18:1) in the endoplasmic reticulum membrane. PI synthase (1-18:1, 2-18:1), ER membrane (EC 2.7.8.11), encoded by PIS1 [YPR113W].
- phosphatidate (1-16:0, 2-16:1) + CTP + H+ <=> diphosphate + CDP-diacylglycerol (1-16:0, 2-16:1) in the mitochondrial membrane. CDP-diacylglycerol synthase (1-16:0, 2-16:1), mitochondrial membrane (EC 2.7.7.41), encoded by CDS1 [YBR029C].
- CTP + H+ + phosphatidate (1-16:1, 2-16:1) <=> diphosphate + CDP-diacylglycerol (1-16:1, 2-16:1) in the mitochondrial membrane. CDP-diacylglycerol synthase (1-16:1, 2-16:1), mitochondrial membrane (EC 2.7.7.41), encoded by CDS1 [YBR029C].
- CTP + H+ + phosphatidate (1-18:0, 2-16:1) <=> diphosphate + CDP-diacylglycerol (1-18:0, 2-16:1) in the mitochondrial membrane. CDP-diacylglycerol synthase (1-18:0, 2-16:1), mitochondrial membrane (EC 2.7.7.41), encoded by CDS1 [YBR029C].
- CTP + H+ + phosphatidate (1-18:1, 2-16:1) <=> diphosphate + CDP-diacylglycerol (1-18:1, 2-16:1) in the mitochondrial membrane. CDP-diacylglycerol synthase (1-18:1, 2-16:1), mitochondrial membrane (EC 2.7.7.41), encoded by CDS1 [YBR029C].
- CTP + H+ + phosphatidate (1-16:0, 2-18:1) <=> diphosphate + CDP-diacylglycerol (1-16:0, 2-18:1) in the mitochondrial membrane. CDP-diacylglycerol synthase (1-16:0, 2-18:1), mitochondrial membrane (EC 2.7.7.41), encoded by CDS1 [YBR029C].
- CTP + H+ + phosphatidate (1-16:1, 2-18:1) <=> diphosphate + CDP-diacylglycerol (1-16:1, 2-18:1) in the mitochondrial membrane. CDP-diacylglycerol synthase (1-16:1, 2-18:1), mitochondrial membrane (EC 2.7.7.41), encoded by CDS1 [YBR029C].
- 1-phosphatidyl-1D-myo-inositol (1-16:0, 2-16:1) + ATP => H+ + ADP + 1-phosphatidyl-1D-myo-inositol 4-phosphate (1-16:0, 2-16:1) in the vacuolar membrane. phosphatidylinositol 4-kinase (1-16:0, 2-16:1), vacuolar membrane (EC 2.7.1.67), encoded by LSB6 [YJL100W].
- ATP + 1-phosphatidyl-1D-myo-inositol (1-16:1, 2-16:1) => H+ + ADP + 1-phosphatidyl-1D-myo-inositol 4-phosphate (1-16:1, 2-16:1) in the vacuolar membrane. phosphatidylinositol 4-kinase (1-16:1, 2-16:1), vacuolar membrane (EC 2.7.1.67), encoded by LSB6 [YJL100W].
- ATP + 1-phosphatidyl-1D-myo-inositol (1-18:0, 2-16:1) => H+ + ADP + 1-phosphatidyl-1D-myo-inositol 4-phosphate (1-18:0, 2-16:1) in the vacuolar membrane. phosphatidylinositol 4-kinase (1-18:0, 2-16:1), vacuolar membrane (EC 2.7.1.67), encoded by LSB6 [YJL100W].
- ATP + 1-phosphatidyl-1D-myo-inositol (1-18:1, 2-16:1) => H+ + ADP + 1-phosphatidyl-1D-myo-inositol 4-phosphate (1-18:1, 2-16:1) in the vacuolar membrane. phosphatidylinositol 4-kinase (1-18:1, 2-16:1), vacuolar membrane (EC 2.7.1.67), encoded by LSB6 [YJL100W].
- ATP + 1-phosphatidyl-1D-myo-inositol (1-16:0, 2-18:1) => H+ + ADP + 1-phosphatidyl-1D-myo-inositol 4-phosphate (1-16:0, 2-18:1) in the vacuolar membrane. phosphatidylinositol 4-kinase (1-16:0, 2-18:1), vacuolar membrane (EC 2.7.1.67), encoded by LSB6 [YJL100W].
- ATP + 1-phosphatidyl-1D-myo-inositol (1-16:1, 2-18:1) => H+ + ADP + 1-phosphatidyl-1D-myo-inositol 4-phosphate (1-16:1, 2-18:1) in the vacuolar membrane. phosphatidylinositol 4-kinase (1-16:1, 2-18:1), vacuolar membrane (EC 2.7.1.67), encoded by LSB6 [YJL100W].
- ATP + 1-phosphatidyl-1D-myo-inositol (1-18:0, 2-18:1) => H+ + ADP + 1-phosphatidyl-1D-myo-inositol 4-phosphate (1-18:0, 2-18:1) in the vacuolar membrane. phosphatidylinositol 4-kinase (1-18:0, 2-18:1), vacuolar membrane (EC 2.7.1.67), encoded by LSB6 [YJL100W].
- ATP + 1-phosphatidyl-1D-myo-inositol (1-18:1, 2-18:1) => H+ + ADP + 1-phosphatidyl-1D-myo-inositol 4-phosphate (1-18:1, 2-18:1) in the vacuolar membrane. phosphatidylinositol 4-kinase (1-18:1, 2-18:1), vacuolar membrane (EC 2.7.1.67), encoded by LSB6 [YJL100W].
- ATP + 1-phosphatidyl-1D-myo-inositol (1-16:0, 2-16:1) => ADP + H+ + 1-phosphatidyl-1D-myo-inositol 4-phosphate (1-16:0, 2-16:1) in the nucleus. phosphatidylinositol 4-kinase (1-16:0, 2-16:1), nucleus (EC 2.7.1.67), encoded by PIK1 [YNL267W].
- ATP + 1-phosphatidyl-1D-myo-inositol 4-phosphate (1-16:0, 2-16:1) => ADP + H+ + 1-phosphatidyl-1D-myo-inositol 4,5-bisphosphate (1-16:0, 2-16:1) in the nucleus. PI 4-P 5-kinase (1-16:0, 2-16:1), nucleus (EC 2.7.1.68), encoded by MSS4 [YDR208W].
- H2O + 1-phosphatidyl-1D-myo-inositol 4,5-bisphosphate (1-16:0, 2-16:1) => 1D-myo-inositol 1,4,5-trisphosphate + H+ + diglyceride (1-16:0, 2-16:1) in the nucleus. PI 4,5-P2 phospholipase C (1-16:0, 2-16:1), nucleus (EC 3.1.4.11), encoded by PLC1 [YPL268W].
- 1D-myo-inositol 1,4,5-trisphosphate + ATP + H+ => 1D-myo-inositol 1,4,5,6-tetrakisphosphate + ADP in the nucleus. inositol-1,4,5-triphosphate 6-kinase, nucleus (EC 2.7.1.151), encoded by ARG82 [YDR173C].
- 1D-myo-inositol 1,4,5,6-tetrakisphosphate + ATP + H+ => ADP + myo-inositol 1,3,4,5,6-pentakisphosphate in the nucleus. inositol-1,4,5,6- tetrakisphosphate 3-kinase, nucleus (EC 2.7.1.151), encoded by ARG82 [YDR173C].
- ATP + H+ + myo-inositol 1,3,4,5,6-pentakisphosphate => ADP + myo-inositol hexakisphosphate in the nucleus. inositol-1,3,4,5,6-pentakisphosphate 2-kinase (EC 2.7.1.158), encoded by IPK1 [YDR315C].
- 1D-myo-inositol 1,4,5-trisphosphate + ATP + H+ => 1D-myo-inositol 1,3,4,5-tetrakisphosphate + ADP in the nucleus. inositol-1,4,5-trisphosphate 3-kinase, nucleus (EC 2.7.1.151), encoded by ARG82 [YDR173C].
- 1D-myo-inositol 1,3,4,5-tetrakisphosphate + ATP + H+ => ADP + myo-inositol 1,3,4,5,6-pentakisphosphate in the nucleus. inositol-1,3,4,5-triphosphate 6-kinase, nucleus (EC 2.7.1.151), encoded by ARG82 [YDR173C].
- ATP + 1-phosphatidyl-1D-myo-inositol (1-16:1, 2-16:1) => ADP + H+ + 1-phosphatidyl-1D-myo-inositol 4-phosphate (1-16:1, 2-16:1) in the nucleus. phosphatidylinositol 4-kinase (1-16:1, 2-16:1), nucleus (EC 2.7.1.67), encoded by PIK1 [YNL267W].
- ATP + 1-phosphatidyl-1D-myo-inositol 4-phosphate (1-16:1, 2-16:1) => ADP + H+ + 1-phosphatidyl-1D-myo-inositol 4,5-bisphosphate (1-16:1, 2-16:1) in the nucleus. PI 4-P 5-kinase (1-16:1, 2-16:1), nucleus (EC 2.7.1.68), encoded by MSS4 [YDR208W].
- H2O + 1-phosphatidyl-1D-myo-inositol 4,5-bisphosphate (1-16:1, 2-16:1) => 1D-myo-inositol 1,4,5-trisphosphate + H+ + diglyceride (1-16:1, 2-16:1) in the nucleus. PI 4,5-P2 phospholipase C (1-16:1, 2-16:1), nucleus (EC 3.1.4.11), encoded by PLC1 [YPL268W].
- ATP + 1-phosphatidyl-1D-myo-inositol (1-18:0, 2-16:1) => ADP + H+ + 1-phosphatidyl-1D-myo-inositol 4-phosphate (1-18:0, 2-16:1) in the nucleus. phosphatidylinositol 4-kinase (1-18:0, 2-16:1), nucleus (EC 2.7.1.67), encoded by PIK1 [YNL267W].
- ATP + 1-phosphatidyl-1D-myo-inositol 4-phosphate (1-18:0, 2-16:1) => ADP + H+ + 1-phosphatidyl-1D-myo-inositol 4,5-bisphosphate (1-18:0, 2-16:1) in the nucleus. PI 4-P 5-kinase (1-18:0, 2-16:1), nucleus (EC 2.7.1.68), encoded by MSS4 [YDR208W].
- H2O + 1-phosphatidyl-1D-myo-inositol 4,5-bisphosphate (1-18:0, 2-16:1) => 1D-myo-inositol 1,4,5-trisphosphate + H+ + diglyceride (1-18:0, 2-16:1) in the nucleus. PI 4,5-P2 phospholipase C (1-18:0, 2-16:1), nucleus (EC 3.1.4.11), encoded by PLC1 [YPL268W].
- ATP + 1-phosphatidyl-1D-myo-inositol (1-18:1, 2-16:1) => ADP + H+ + 1-phosphatidyl-1D-myo-inositol 4-phosphate (1-18:1, 2-16:1) in the nucleus. phosphatidylinositol 4-kinase (1-18:1, 2-16:1), nucleus (EC 2.7.1.67), encoded by PIK1 [YNL267W].
- ATP + 1-phosphatidyl-1D-myo-inositol 4-phosphate (1-18:1, 2-16:1) => ADP + H+ + 1-phosphatidyl-1D-myo-inositol 4,5-bisphosphate (1-18:1, 2-16:1) in the nucleus. PI 4-P 5-kinase (1-18:1, 2-16:1), nucleus (EC 2.7.1.68), encoded by MSS4 [YDR208W].
- H2O + 1-phosphatidyl-1D-myo-inositol 4,5-bisphosphate (1-18:1, 2-16:1) => 1D-myo-inositol 1,4,5-trisphosphate + H+ + diglyceride (1-18:1, 2-16:1) in the nucleus. PI 4,5-P2 phospholipase C (1-18:1, 2-16:1), nucleus (EC 3.1.4.11), encoded by PLC1 [YPL268W].
- ATP + 1-phosphatidyl-1D-myo-inositol (1-16:0, 2-18:1) => ADP + H+ + 1-phosphatidyl-1D-myo-inositol 4-phosphate (1-16:0, 2-18:1) in the nucleus. phosphatidylinositol 4-kinase (1-16:0, 2-18:1), nucleus (EC 2.7.1.67), encoded by PIK1 [YNL267W].
- ATP + 1-phosphatidyl-1D-myo-inositol 4-phosphate (1-16:0, 2-18:1) => ADP + H+ + 1-phosphatidyl-1D-myo-inositol 4,5-bisphosphate (1-16:0, 2-18:1) in the nucleus. PI 4-P 5-kinase (1-16:0, 2-18:1), nucleus (EC 2.7.1.68), encoded by MSS4 [YDR208W].
- H2O + 1-phosphatidyl-1D-myo-inositol 4,5-bisphosphate (1-16:0, 2-18:1) => 1D-myo-inositol 1,4,5-trisphosphate + H+ + diglyceride (1-16:0, 2-18:1) in the nucleus. PI 4,5-P2 phospholipase C (1-16:0, 2-18:1), nucleus (EC 3.1.4.11), encoded by PLC1 [YPL268W].
- ATP + 1-phosphatidyl-1D-myo-inositol (1-16:1, 2-18:1) => ADP + H+ + 1-phosphatidyl-1D-myo-inositol 4-phosphate (1-16:1, 2-18:1) in the nucleus. phosphatidylinositol 4-kinase (1-16:1, 2-18:1), nucleus (EC 2.7.1.67), encoded by PIK1 [YNL267W].
- ATP + 1-phosphatidyl-1D-myo-inositol 4-phosphate (1-16:1, 2-18:1) => ADP + H+ + 1-phosphatidyl-1D-myo-inositol 4,5-bisphosphate (1-16:1, 2-18:1) in the nucleus. PI 4-P 5-kinase (1-16:1, 2-18:1), nucleus (EC 2.7.1.68), encoded by MSS4 [YDR208W].
- H2O + 1-phosphatidyl-1D-myo-inositol 4,5-bisphosphate (1-16:1, 2-18:1) => 1D-myo-inositol 1,4,5-trisphosphate + H+ + diglyceride (1-16:1, 2-18:1) in the nucleus. PI 4,5-P2 phospholipase C (1-16:1, 2-18:1), nucleus (EC 3.1.4.11), encoded by PLC1 [YPL268W].
- ATP + 1-phosphatidyl-1D-myo-inositol (1-18:0, 2-18:1) => ADP + H+ + 1-phosphatidyl-1D-myo-inositol 4-phosphate (1-18:0, 2-18:1) in the nucleus. phosphatidylinositol 4-kinase (1-18:0, 2-18:1), nucleus (EC 2.7.1.67), encoded by PIK1 [YNL267W].
- ATP + 1-phosphatidyl-1D-myo-inositol 4-phosphate (1-18:0, 2-18:1) => ADP + H+ + 1-phosphatidyl-1D-myo-inositol 4,5-bisphosphate (1-18:0, 2-18:1) in the nucleus. PI 4-P 5-kinase (1-18:0, 2-18:1), nucleus (EC 2.7.1.68), encoded by MSS4 [YDR208W].
- H2O + 1-phosphatidyl-1D-myo-inositol 4,5-bisphosphate (1-18:0, 2-18:1) => 1D-myo-inositol 1,4,5-trisphosphate + H+ + diglyceride (1-18:0, 2-18:1) in the nucleus. PI 4,5-P2 phospholipase C (1-18:0, 2-18:1), nucleus (EC 3.1.4.11), encoded by PLC1 [YPL268W].
- ATP + 1-phosphatidyl-1D-myo-inositol (1-18:1, 2-18:1) => ADP + H+ + 1-phosphatidyl-1D-myo-inositol 4-phosphate (1-18:1, 2-18:1) in the nucleus. phosphatidylinositol 4-kinase (1-18:1, 2-18:1), nucleus (EC 2.7.1.67), encoded by PIK1 [YNL267W].
- ATP + 1-phosphatidyl-1D-myo-inositol 4-phosphate (1-18:1, 2-18:1) => ADP + H+ + 1-phosphatidyl-1D-myo-inositol 4,5-bisphosphate (1-18:1, 2-18:1) in the nucleus. PI 4-P 5-kinase (1-18:1, 2-18:1), nucleus (EC 2.7.1.68), encoded by MSS4 [YDR208W].
- H2O + 1-phosphatidyl-1D-myo-inositol 4,5-bisphosphate (1-18:1, 2-18:1) => 1D-myo-inositol 1,4,5-trisphosphate + H+ + diglyceride (1-18:1, 2-18:1) in the nucleus. PI 4,5-P2 phospholipase C (1-18:1, 2-18:1), nucleus (EC 3.1.4.11), encoded by PLC1 [YPL268W].
- 1-phosphatidyl-1D-myo-inositol (1-16:0, 2-16:1) + ATP => H+ + ADP + 1-phosphatidyl-1D-myo-inositol 3-phosphate (1-16:0, 2-16:1) in the vacuolar membrane. phosphatidylinositol 3-kinase (1-16:0, 2-16:1), vacuolar membrane (EC 2.7.1.137, 2.7.11.1), encoded by VPS15 [YBR097W] and VPS34 [YLR240W].
- ATP + 1-phosphatidyl-1D-myo-inositol 3-phosphate (1-16:0, 2-16:1) => H+ + ADP + 1-phosphatidyl-1D-myo-inositol 3,5-bisphosphate (1-16:0, 2-16:1) in the vacuolar membrane. PI 3-P 5-kinase (1-16:0, 2-16:1), vacuolar membrane (EC 2.7.1.150), encoded by FAB1 [YFR019W].
- ATP + 1-phosphatidyl-1D-myo-inositol (1-16:1, 2-16:1) => H+ + ADP + 1-phosphatidyl-1D-myo-inositol 3-phosphate (1-16:1, 2-16:1) in the vacuolar membrane. phosphatidylinositol 3-kinase (1-16:1, 2-16:1), vacuolar membrane (EC 2.7.1.137, 2.7.11.1), encoded by VPS15 [YBR097W] and VPS34 [YLR240W].
- ATP + 1-phosphatidyl-1D-myo-inositol 3-phosphate (1-16:1, 2-16:1) => H+ + ADP + 1-phosphatidyl-1D-myo-inositol 3,5-bisphosphate (1-16:1, 2-16:1) in the vacuolar membrane. PI 3-P 5-kinase (1-16:1, 2-16:1), vacuolar membrane (EC 2.7.1.150), encoded by FAB1 [YFR019W].
- ATP + 1-phosphatidyl-1D-myo-inositol (1-18:0, 2-16:1) => H+ + ADP + 1-phosphatidyl-1D-myo-inositol 3-phosphate (1-18:0, 2-16:1) in the vacuolar membrane. phosphatidylinositol 3-kinase (1-18:0, 2-16:1), vacuolar membrane (EC 2.7.1.137, 2.7.11.1), encoded by VPS15 [YBR097W] and VPS34 [YLR240W].
- ATP + 1-phosphatidyl-1D-myo-inositol 3-phosphate (1-18:0, 2-16:1) => H+ + ADP + 1-phosphatidyl-1D-myo-inositol 3,5-bisphosphate (1-18:0, 2-16:1) in the vacuolar membrane. PI 3-P 5-kinase (1-18:0, 2-16:1), vacuolar membrane (EC 2.7.1.150), encoded by FAB1 [YFR019W].
- ATP + 1-phosphatidyl-1D-myo-inositol (1-18:1, 2-16:1) => H+ + ADP + 1-phosphatidyl-1D-myo-inositol 3-phosphate (1-18:1, 2-16:1) in the vacuolar membrane. phosphatidylinositol 3-kinase (1-18:1, 2-16:1), vacuolar membrane (EC 2.7.1.137, 2.7.11.1), encoded by VPS15 [YBR097W] and VPS34 [YLR240W].
- ATP + 1-phosphatidyl-1D-myo-inositol 3-phosphate (1-18:1, 2-16:1) => H+ + ADP + 1-phosphatidyl-1D-myo-inositol 3,5-bisphosphate (1-18:1, 2-16:1) in the vacuolar membrane. PI 3-P 5-kinase (1-18:1, 2-16:1), vacuolar membrane (EC 2.7.1.150), encoded by FAB1 [YFR019W].
- ATP + 1-phosphatidyl-1D-myo-inositol (1-16:0, 2-18:1) => H+ + ADP + 1-phosphatidyl-1D-myo-inositol 3-phosphate (1-16:0, 2-18:1) in the vacuolar membrane. phosphatidylinositol 3-kinase (1-16:0, 2-18:1), vacuolar membrane (EC 2.7.1.137, 2.7.11.1), encoded by VPS15 [YBR097W] and VPS34 [YLR240W].
- ATP + 1-phosphatidyl-1D-myo-inositol 3-phosphate (1-16:0, 2-18:1) => H+ + ADP + 1-phosphatidyl-1D-myo-inositol 3,5-bisphosphate (1-16:0, 2-18:1) in the vacuolar membrane. PI 3-P 5-kinase (1-16:0, 2-18:1), vacuolar membrane (EC 2.7.1.150), encoded by FAB1 [YFR019W].
- ATP + 1-phosphatidyl-1D-myo-inositol (1-16:1, 2-18:1) => H+ + ADP + 1-phosphatidyl-1D-myo-inositol 3-phosphate (1-16:1, 2-18:1) in the vacuolar membrane. phosphatidylinositol 3-kinase (1-16:1, 2-18:1), vacuolar membrane (EC 2.7.1.137, 2.7.11.1), encoded by VPS15 [YBR097W] and VPS34 [YLR240W].
- ATP + 1-phosphatidyl-1D-myo-inositol 3-phosphate (1-16:1, 2-18:1) => H+ + ADP + 1-phosphatidyl-1D-myo-inositol 3,5-bisphosphate (1-16:1, 2-18:1) in the vacuolar membrane. PI 3-P 5-kinase (1-16:1, 2-18:1), vacuolar membrane (EC 2.7.1.150), encoded by FAB1 [YFR019W].
- ATP + 1-phosphatidyl-1D-myo-inositol (1-18:0, 2-18:1) => H+ + ADP + 1-phosphatidyl-1D-myo-inositol 3-phosphate (1-18:0, 2-18:1) in the vacuolar membrane. phosphatidylinositol 3-kinase (1-18:0, 2-18:1), vacuolar membrane (EC 2.7.1.137, 2.7.11.1), encoded by VPS15 [YBR097W] and VPS34 [YLR240W].
- ATP + 1-phosphatidyl-1D-myo-inositol 3-phosphate (1-18:0, 2-18:1) => H+ + ADP + 1-phosphatidyl-1D-myo-inositol 3,5-bisphosphate (1-18:0, 2-18:1) in the vacuolar membrane. PI 3-P 5-kinase (1-18:0, 2-18:1), vacuolar membrane (EC 2.7.1.150), encoded by FAB1 [YFR019W].
- ATP + 1-phosphatidyl-1D-myo-inositol (1-18:1, 2-18:1) => H+ + ADP + 1-phosphatidyl-1D-myo-inositol 3-phosphate (1-18:1, 2-18:1) in the vacuolar membrane. phosphatidylinositol 3-kinase (1-18:1, 2-18:1), vacuolar membrane (EC 2.7.1.137, 2.7.11.1), encoded by VPS15 [YBR097W] and VPS34 [YLR240W].
- ATP + 1-phosphatidyl-1D-myo-inositol 3-phosphate (1-18:1, 2-18:1) => H+ + ADP + 1-phosphatidyl-1D-myo-inositol 3,5-bisphosphate (1-18:1, 2-18:1) in the vacuolar membrane. PI 3-P 5-kinase (1-18:1, 2-18:1), vacuolar membrane (EC 2.7.1.150), encoded by FAB1 [YFR019W].
- H2O + 1-phosphatidyl-1D-myo-inositol 4,5-bisphosphate (1-16:0, 2-16:1) => H+ + diglyceride (1-16:0, 2-16:1) + 1D-myo-inositol 1,4,5-trisphosphate in the cytoplasm. PI 4,5-P2 phospholipase C (1-16:0, 2-16:1), cytoplasm (EC 3.1.4.11), encoded by PLC1 [YPL268W].
- H2O + 1-phosphatidyl-1D-myo-inositol 4,5-bisphosphate (1-16:1, 2-16:1) => H+ + 1D-myo-inositol 1,4,5-trisphosphate + diglyceride (1-16:1, 2-16:1) in the cytoplasm. PI 4,5-P2 phospholipase C (1-16:1, 2-16:1), cytoplasm (EC 3.1.4.11), encoded by PLC1 [YPL268W].
- H2O + 1-phosphatidyl-1D-myo-inositol 4,5-bisphosphate (1-18:0, 2-16:1) => H+ + 1D-myo-inositol 1,4,5-trisphosphate + diglyceride (1-18:0, 2-16:1) in the cytoplasm. PI 4,5-P2 phospholipase C (1-18:0, 2-16:1), cytoplasm (EC 3.1.4.11), encoded by PLC1 [YPL268W].
- H2O + 1-phosphatidyl-1D-myo-inositol 4,5-bisphosphate (1-18:1, 2-16:1) => H+ + 1D-myo-inositol 1,4,5-trisphosphate + diglyceride (1-18:1, 2-16:1) in the cytoplasm. PI 4,5-P2 phospholipase C (1-18:1, 2-16:1), cytoplasm (EC 3.1.4.11), encoded by PLC1 [YPL268W].
- H2O + 1-phosphatidyl-1D-myo-inositol 4,5-bisphosphate (1-16:0, 2-18:1) => H+ + 1D-myo-inositol 1,4,5-trisphosphate + diglyceride (1-16:0, 2-18:1) in the cytoplasm. PI 4,5-P2 phospholipase C (1-16:0, 2-18:1), cytoplasm (EC 3.1.4.11), encoded by PLC1 [YPL268W].
- H2O + 1-phosphatidyl-1D-myo-inositol 4,5-bisphosphate (1-16:1, 2-18:1) => H+ + 1D-myo-inositol 1,4,5-trisphosphate + diglyceride (1-16:1, 2-18:1) in the cytoplasm. PI 4,5-P2 phospholipase C (1-16:1, 2-18:1), cytoplasm (EC 3.1.4.11), encoded by PLC1 [YPL268W].
- H2O + 1-phosphatidyl-1D-myo-inositol 4,5-bisphosphate (1-18:0, 2-18:1) => H+ + 1D-myo-inositol 1,4,5-trisphosphate + diglyceride (1-18:0, 2-18:1) in the cytoplasm. PI 4,5-P2 phospholipase C (1-18:0, 2-18:1), cytoplasm (EC 3.1.4.11), encoded by PLC1 [YPL268W].
- H2O + 1-phosphatidyl-1D-myo-inositol 4,5-bisphosphate (1-18:1, 2-18:1) => H+ + 1D-myo-inositol 1,4,5-trisphosphate + diglyceride (1-18:1, 2-18:1) in the cytoplasm. PI 4,5-P2 phospholipase C (1-18:1, 2-18:1), cytoplasm (EC 3.1.4.11), encoded by PLC1 [YPL268W].
- H2O + 1-phosphatidyl-1D-myo-inositol 3-phosphate (1-16:0, 2-16:1) => phosphate + 1-phosphatidyl-1D-myo-inositol (1-16:0, 2-16:1) in the endoplasmic reticulum membrane. PI 3-P phosphatase (1-16:0, 2-16:1), ER membrane (EC 3.1.3.-), encoded by SAC1 [YKL212W].
- H2O + 1-phosphatidyl-1D-myo-inositol 3-phosphate (1-16:1, 2-16:1) => phosphate + 1-phosphatidyl-1D-myo-inositol (1-16:1, 2-16:1) in the endoplasmic reticulum membrane. PI 3-P phosphatase (1-16:1, 2-16:1), ER membrane (EC 3.1.3.-), encoded by SAC1 [YKL212W].
- H2O + 1-phosphatidyl-1D-myo-inositol 3-phosphate (1-18:0, 2-16:1) => phosphate + 1-phosphatidyl-1D-myo-inositol (1-18:0, 2-16:1) in the endoplasmic reticulum membrane. PI 3-P phosphatase (1-18:0, 2-16:1), ER membrane (EC 3.1.3.-), encoded by SAC1 [YKL212W].
- H2O + 1-phosphatidyl-1D-myo-inositol 3-phosphate (1-18:1, 2-16:1) => phosphate + 1-phosphatidyl-1D-myo-inositol (1-18:1, 2-16:1) in the endoplasmic reticulum membrane. PI 3-P phosphatase (1-18:1, 2-16:1), ER membrane (EC 3.1.3.-), encoded by SAC1 [YKL212W].
- H2O + 1-phosphatidyl-1D-myo-inositol 3-phosphate (1-16:0, 2-18:1) => phosphate + 1-phosphatidyl-1D-myo-inositol (1-16:0, 2-18:1) in the endoplasmic reticulum membrane. PI 3-P phosphatase (1-16:0, 2-18:1), ER membrane (EC 3.1.3.-), encoded by SAC1 [YKL212W].
- H2O + 1-phosphatidyl-1D-myo-inositol 3-phosphate (1-16:1, 2-18:1) => phosphate + 1-phosphatidyl-1D-myo-inositol (1-16:1, 2-18:1) in the endoplasmic reticulum membrane. PI 3-P phosphatase (1-16:1, 2-18:1), ER membrane (EC 3.1.3.-), encoded by SAC1 [YKL212W].
- H2O + 1-phosphatidyl-1D-myo-inositol 3-phosphate (1-18:0, 2-18:1) => phosphate + 1-phosphatidyl-1D-myo-inositol (1-18:0, 2-18:1) in the endoplasmic reticulum membrane. PI 3-P phosphatase (1-18:0, 2-18:1), ER membrane (EC 3.1.3.-), encoded by SAC1 [YKL212W].
- H2O + 1-phosphatidyl-1D-myo-inositol 3-phosphate (1-18:1, 2-18:1) => phosphate + 1-phosphatidyl-1D-myo-inositol (1-18:1, 2-18:1) in the endoplasmic reticulum membrane. PI 3-P phosphatase (1-18:1, 2-18:1), ER membrane (EC 3.1.3.-), encoded by SAC1 [YKL212W].
- H2O + 1-phosphatidyl-1D-myo-inositol 3-phosphate (1-16:0, 2-16:1) => phosphate + 1-phosphatidyl-1D-myo-inositol (1-16:0, 2-16:1) in the Golgi membrane. PI 3-P phosphatase (1-16:0, 2-16:1), Golgi membrane (EC 3.1.3.-), encoded by SAC1 [YKL212W].
- 1-phosphatidyl-1D-myo-inositol (1-16:0, 2-16:1) + ATP => H+ + ADP + 1-phosphatidyl-1D-myo-inositol 4-phosphate (1-16:0, 2-16:1) in the Golgi membrane. phosphatidylinositol 4-kinase (1-16:0, 2-16:1), Golgi membrane (EC 2.7.1.67), encoded by FRQ1 [YDR373W] and PIK1 [YNL267W].
- H2O + 1-phosphatidyl-1D-myo-inositol 4-phosphate (1-16:0, 2-16:1) => phosphate + 1-phosphatidyl-1D-myo-inositol (1-16:0, 2-16:1) in the Golgi membrane. PI 4-P phosphatase (1-16:0, 2-16:1), Golgi membrane (EC 3.1.3.-), encoded by SAC1 [YKL212W].
- H2O + 1-phosphatidyl-1D-myo-inositol 3-phosphate (1-16:1, 2-16:1) => phosphate + 1-phosphatidyl-1D-myo-inositol (1-16:1, 2-16:1) in the Golgi membrane. PI 3-P phosphatase (1-16:1, 2-16:1), Golgi membrane (EC 3.1.3.-), encoded by SAC1 [YKL212W].
- ATP + 1-phosphatidyl-1D-myo-inositol (1-16:1, 2-16:1) => H+ + ADP + 1-phosphatidyl-1D-myo-inositol 4-phosphate (1-16:1, 2-16:1) in the Golgi membrane. phosphatidylinositol 4-kinase (1-16:1, 2-16:1), Golgi membrane (EC 2.7.1.67), encoded by FRQ1 [YDR373W] and PIK1 [YNL267W].
- H2O + 1-phosphatidyl-1D-myo-inositol 4-phosphate (1-16:1, 2-16:1) => phosphate + 1-phosphatidyl-1D-myo-inositol (1-16:1, 2-16:1) in the Golgi membrane. PI 4-P phosphatase (1-16:1, 2-16:1), Golgi membrane (EC 3.1.3.-), encoded by SAC1 [YKL212W].
- H2O + 1-phosphatidyl-1D-myo-inositol 3-phosphate (1-18:0, 2-16:1) => phosphate + 1-phosphatidyl-1D-myo-inositol (1-18:0, 2-16:1) in the Golgi membrane. PI 3-P phosphatase (1-18:0, 2-16:1), Golgi membrane (EC 3.1.3.-), encoded by SAC1 [YKL212W].
- ATP + 1-phosphatidyl-1D-myo-inositol (1-18:0, 2-16:1) => H+ + ADP + 1-phosphatidyl-1D-myo-inositol 4-phosphate (1-18:0, 2-16:1) in the Golgi membrane. phosphatidylinositol 4-kinase (1-18:0, 2-16:1), Golgi membrane (EC 2.7.1.67), encoded by FRQ1 [YDR373W] and PIK1 [YNL267W].
- H2O + 1-phosphatidyl-1D-myo-inositol 4-phosphate (1-18:0, 2-16:1) => phosphate + 1-phosphatidyl-1D-myo-inositol (1-18:0, 2-16:1) in the Golgi membrane. PI 4-P phosphatase (1-18:0, 2-16:1), Golgi membrane (EC 3.1.3.-), encoded by SAC1 [YKL212W].
- H2O + 1-phosphatidyl-1D-myo-inositol 3-phosphate (1-18:1, 2-16:1) => phosphate + 1-phosphatidyl-1D-myo-inositol (1-18:1, 2-16:1) in the Golgi membrane. PI 3-P phosphatase (1-18:1, 2-16:1), Golgi membrane (EC 3.1.3.-), encoded by SAC1 [YKL212W].
- ATP + 1-phosphatidyl-1D-myo-inositol (1-18:1, 2-16:1) => H+ + ADP + 1-phosphatidyl-1D-myo-inositol 4-phosphate (1-18:1, 2-16:1) in the Golgi membrane. phosphatidylinositol 4-kinase (1-18:1, 2-16:1), Golgi membrane (EC 2.7.1.67), encoded by FRQ1 [YDR373W] and PIK1 [YNL267W].
- H2O + 1-phosphatidyl-1D-myo-inositol 4-phosphate (1-18:1, 2-16:1) => phosphate + 1-phosphatidyl-1D-myo-inositol (1-18:1, 2-16:1) in the Golgi membrane. PI 4-P phosphatase (1-18:1, 2-16:1), Golgi membrane (EC 3.1.3.-), encoded by SAC1 [YKL212W].
- H2O + 1-phosphatidyl-1D-myo-inositol 3-phosphate (1-16:0, 2-18:1) => phosphate + 1-phosphatidyl-1D-myo-inositol (1-16:0, 2-18:1) in the Golgi membrane. PI 3-P phosphatase (1-16:0, 2-18:1), Golgi membrane (EC 3.1.3.-), encoded by SAC1 [YKL212W].
- ATP + 1-phosphatidyl-1D-myo-inositol (1-16:0, 2-18:1) => H+ + ADP + 1-phosphatidyl-1D-myo-inositol 4-phosphate (1-16:0, 2-18:1) in the Golgi membrane. phosphatidylinositol 4-kinase (1-16:0, 2-18:1), Golgi membrane (EC 2.7.1.67), encoded by FRQ1 [YDR373W] and PIK1 [YNL267W].
- H2O + 1-phosphatidyl-1D-myo-inositol 4-phosphate (1-16:0, 2-18:1) => phosphate + 1-phosphatidyl-1D-myo-inositol (1-16:0, 2-18:1) in the Golgi membrane. PI 4-P phosphatase (1-16:0, 2-18:1), Golgi membrane (EC 3.1.3.-), encoded by SAC1 [YKL212W].

Subsystem: Phosphatidylinositol signaling system